Pyruvate metabolism in Pseudomonas sp HPB0071
Subsystem of AGORA2 Pseudomonas sp HPB0071, a genome-scale metabolic model of Pseudomonas sp HPB0071, version 2.01. It holds 22 reactions and 29 genes.
Reactions are grouped by the subsystem they have in other AGORA2 strains.

- Aminoacetaldehyde + H2O + NAD+ <=> Glycine + 2 H+ + NADH in the cytoplasm. aldehyde dehydrogenase (aminoacetaldehyde, nad[c]) (EC 1.2.1.3), encoded by HMPREF1487_RS06060 or HMPREF1487_RS10780.
- Acetaldehyde + CoA + NAD+ <=> Acetyl-CoA + H+ + NADH in the cytoplasm. acetaldehyde dehydrogenase (acetylating) (EC 1.2.1.10), encoded by HMPREF1487_RS10640 or HMPREF1487_RS24280 or HMPREF1487_RS09360 or HMPREF1487_RS06310 or HMPREF1487_RS06055.
- Acetyl-CoA + Carboxybiotin-carboxyl-carrier protein => Holocarboxylase (biotin covalent bound to Lys residue of apoC) + Malonyl-CoA in the cytoplasm. Acetyl-CoA:carbon-dioxide ligase (ADP-forming) (EC 6.4.1.2), encoded by HMPREF1487_RS14395 and HMPREF1487_RS02080.
- Acetyl phosphate + H2O => Acetate + H+ + phosphate in the cytoplasm. acylphosphatase (2) (EC 3.6.1.7), encoded by HMPREF1487_RS03430.
- D-Glyceraldehyde + H+ + NADH <=> Glycerol + NAD+ in the cytoplasm. alcohol dehydrogenase (glycerol) (EC 1.1.1.1), encoded by HMPREF1487_RS09360 or HMPREF1487_RS24280 or HMPREF1487_RS10640 or HMPREF1487_RS06310 or HMPREF1487_RS06055.
- (R)-lactaldehyde + NAD+ => H+ + methylglyoxal + NADH in the cytoplasm. Alcohol Dehydrogenase (D-Lactaldehyde), encoded by HMPREF1487_RS04295 or HMPREF1487_RS14510 or HMPREF1487_RS04295 or HMPREF1487_RS14510.
- Reduced glutathione + methylglyoxal => (R)-S-lactoylglutathionate(1-) in the cytoplasm. Lactoylglutathione Lyase (EC 4.4.1.5), encoded by HMPREF1487_RS10355.
- H2O + (R)-S-lactoylglutathionate(1-) => Reduced glutathione + H+ + D-lactate in the cytoplasm. Hydroxyacylglutathione Hydrolase (EC 3.1.2.6), encoded by HMPREF1487_RS01665.
- 2 Ferricytochrome c + D-lactate => 2 Ferrocytochrome C + 2 H+ + Pyruvate in the cytoplasm. D-Lactate dehydrogenase irreversible (EC 1.1.2.4, 1.1.2.5), encoded by HMPREF1487_RS06045.
- 2-Oxobutanoate + H+ + Pyruvate => (S)-2-Aceto-2-hydroxybutanoate + CO2 in the cytoplasm. 2-aceto-2-hydroxybutanoate synthase (EC 2.2.1.6), encoded by HMPREF1487_RS11640 or HMPREF1487_RS11635.
- D-lactate + NAD+ <=> H+ + NADH + Pyruvate in the cytoplasm. D-Lactate Dehydrogenase (EC 1.1.1.28), encoded by HMPREF1487_RS20405 or HMPREF1487_RS20335.
- CoA + NAD+ + Pyruvate => Acetyl-CoA + CO2 + NADH in the cytoplasm. pyruvate dehydrogenase (EC 1.2.1, 1.2.1.51, 1.2.4.1), encoded by HMPREF1487_RS12660 or HMPREF1487_RS12665.
- H2O + Pyruvate + Ubiquinone-8 => Acetate + CO2 + Ubiquinol-8 in the cytoplasm. pyruvate oxidase (EC 1.2.2.2), encoded by HMPREF1487_RS21875.
- D-lactate + Ubiquinone-8 => Pyruvate + Ubiquinol-8 in the cytoplasm. D-lactate dehydrogenase (EC 1.1.2.4), encoded by HMPREF1487_RS20405 or HMPREF1487_RS20335.
- H+ + NADH + Propanal <=> NAD+ + 1-Propanol in the cytoplasm. alcohol dehydrogenase Propanal, encoded by HMPREF1487_RS10640 or HMPREF1487_RS09360 or HMPREF1487_RS24280 or HMPREF1487_RS06310 or HMPREF1487_RS06055.
- H2O + (S)-lactaldehyde + NAD+ => 2 H+ + L-lactate + NADH in the cytoplasm. Lactaldehyde Dehydrogenase (EC 1.2.1.22), encoded by HMPREF1487_RS06860 or HMPREF1487_RS07430 or HMPREF1487_RS22930.
- 2 Ferricytochrome c + L-lactate => 2 Ferrocytochrome C + 2 H+ + Pyruvate in the cytoplasm. L-Lactate dehydrogenase, irreversible, encoded by HMPREF1487_RS24290.
- L-lactate + Ubiquinone-8 => Pyruvate + Ubiquinol-8 in the cytoplasm. L-Lactate dehydrogenase (ubiquinone) (EC 1.1.2.3), encoded by HMPREF1487_RS24290.
- L-lactate + Menaquinone 8 => Menaquinol 8 + Pyruvate in the cytoplasm. L-Lactate dehydrogenase (menaquinone) (EC 1.1.2.3), encoded by HMPREF1487_RS24290.
- L-malate + NADP+ => CO2 + NADPH + Pyruvate in the cytoplasm. Malic Enzyme (NADP) (EC 1.1.1.40), encoded by HMPREF1487_RS12560.
- H+ + Oxaloacetate + phosphate <=> CO2 + H2O + Phosphoenolpyruvate in the cytoplasm. phosphoenolpyruvate carboxylase, reversible (EC 4.1.1.31), encoded by HMPREF1487_RS15480.
- glycerone + Phosphoenolpyruvate => Dihydroxyacetone phosphate + Pyruvate in the cytoplasm. Dihydroxyacetone phosphotransferase (EC 2.7.1.121), encoded by HMPREF1487_RS13505.

Genes: HMPREF1487_RS06060, HMPREF1487_RS10780, HMPREF1487_RS10640, HMPREF1487_RS24280, HMPREF1487_RS09360, HMPREF1487_RS06310, HMPREF1487_RS06055, HMPREF1487_RS14395, HMPREF1487_RS02080, HMPREF1487_RS11640, HMPREF1487_RS11635, HMPREF1487_RS03430, HMPREF1487_RS04295, HMPREF1487_RS14510, HMPREF1487_RS13505, HMPREF1487_RS06045, HMPREF1487_RS01665, HMPREF1487_RS06860, HMPREF1487_RS07430, HMPREF1487_RS22930, HMPREF1487_RS20405, HMPREF1487_RS20335, HMPREF1487_RS10355, HMPREF1487_RS24290, HMPREF1487_RS12560, HMPREF1487_RS12660, HMPREF1487_RS12665, HMPREF1487_RS21875, HMPREF1487_RS15480